A KEGG organism pathway
Organism: Leishmania sp. Ghana 2012 LV757 (Eukaryotes > Protists > Euglenozoa > Kinetoplasts)
Genes are placed on KEGG's reference pathway by orthology. The organism may not use every step.

[Reaction sequence 1]
1) Palmitoyl-CoA => trans-Hexadec-2-enoyl-CoA. Palmitoyl-CoA + FAD <=> trans-Hexadec-2-enoyl-CoA + FADH2 (R01279, EC 1.3.8.7). Catalysed by acyl-CoA dehydrogenase: GH5_08137 (94183350).
2) trans-Hexadec-2-enoyl-CoA <=> (S)-3-Hydroxyhexadecanoyl-CoA. (S)-3-Hydroxyhexadecanoyl-CoA <=> trans-Hexadec-2-enoyl-CoA + H2O (R04738, EC 4.2.1.17). Catalysed by enoyl-CoA hydratase: GH5_03802 (94179263).
3) (S)-3-Hydroxyhexadecanoyl-CoA <=> 3-Oxopalmitoyl-CoA. (S)-3-Hydroxyhexadecanoyl-CoA + NAD+ <=> 3-Oxopalmitoyl-CoA + NADH + H+ (R04737, EC 1.1.1.35). Catalysed by 3-hydroxyacyl-CoA dehydrogenase: GH5_00122 (94175777).
4) 3-Oxopalmitoyl-CoA <=> Tetradecanoyl-CoA + Acetyl-CoA. Tetradecanoyl-CoA + Acetyl-CoA <=> CoA + 3-Oxopalmitoyl-CoA (R03991, EC 2.3.1.16). Catalysed by acetyl-CoA acyltransferase: GH5_05402 (94180777).
5) Tetradecanoyl-CoA => trans-Tetradec-2-enoyl-CoA. Tetradecanoyl-CoA + FAD <=> trans-Tetradec-2-enoyl-CoA + FADH2 (R03990, EC 1.3.8.7). Catalysed by acyl-CoA dehydrogenase: GH5_08137.
6) trans-Tetradec-2-enoyl-CoA <=> (S)-3-Hydroxytetradecanoyl-CoA. (S)-3-Hydroxytetradecanoyl-CoA <=> trans-Tetradec-2-enoyl-CoA + H2O (R04740, EC 4.2.1.17). Catalysed by enoyl-CoA hydratase: GH5_03802.
7) (S)-3-Hydroxytetradecanoyl-CoA <=> 3-Oxotetradecanoyl-CoA. (S)-3-Hydroxytetradecanoyl-CoA + NAD+ <=> 3-Oxotetradecanoyl-CoA + NADH (R04739, EC 1.1.1.35). Catalysed by 3-hydroxyacyl-CoA dehydrogenase: GH5_00122.
8) 3-Oxotetradecanoyl-CoA <=> Lauroyl-CoA + Acetyl-CoA. Lauroyl-CoA + Acetyl-CoA <=> CoA + 3-Oxotetradecanoyl-CoA (R03858, EC 2.3.1.16). Catalysed by acetyl-CoA acyltransferase: GH5_05402.
9) Lauroyl-CoA => 2-trans-Dodecenoyl-CoA. Lauroyl-CoA + FAD <=> 2-trans-Dodecenoyl-CoA + FADH2 (R03857, EC 1.3.8.7). Catalysed by acyl-CoA dehydrogenase: GH5_08137.
10) 2-trans-Dodecenoyl-CoA <=> (S)-3-Hydroxydodecanoyl-CoA. (S)-3-Hydroxydodecanoyl-CoA <=> 2-trans-Dodecenoyl-CoA + H2O (R04170, EC 4.2.1.17). Catalysed by enoyl-CoA hydratase: GH5_03802.
11) (S)-3-Hydroxydodecanoyl-CoA <=> 3-Oxododecanoyl-CoA. (S)-3-Hydroxydodecanoyl-CoA + NAD+ <=> 3-Oxododecanoyl-CoA + NADH + H+ (R04741, EC 1.1.1.35). Catalysed by 3-hydroxyacyl-CoA dehydrogenase: GH5_00122.
12) 3-Oxododecanoyl-CoA <=> Decanoyl-CoA + Acetyl-CoA. Decanoyl-CoA + Acetyl-CoA <=> CoA + 3-Oxododecanoyl-CoA (R04742, EC 2.3.1.16). Catalysed by acetyl-CoA acyltransferase: GH5_05402.
13) Decanoyl-CoA => trans-Dec-2-enoyl-CoA. Decanoyl-CoA + FAD <=> trans-Dec-2-enoyl-CoA + FADH2 (R04754, EC 1.3.8.7). Catalysed by acyl-CoA dehydrogenase: GH5_08137.
14) trans-Dec-2-enoyl-CoA <=> (S)-Hydroxydecanoyl-CoA. (S)-Hydroxydecanoyl-CoA <=> trans-Dec-2-enoyl-CoA + H2O (R04744, EC 4.2.1.17). Catalysed by enoyl-CoA hydratase: GH5_03802.
15) (S)-Hydroxydecanoyl-CoA <=> 3-Oxodecanoyl-CoA. (S)-Hydroxydecanoyl-CoA + NAD+ <=> 3-Oxodecanoyl-CoA + NADH + H+ (R04743, EC 1.1.1.35). Catalysed by 3-hydroxyacyl-CoA dehydrogenase: GH5_00122.
16) 3-Oxodecanoyl-CoA <=> Octanoyl-CoA + Acetyl-CoA. Octanoyl-CoA + Acetyl-CoA <=> CoA + 3-Oxodecanoyl-CoA (R03778, EC 2.3.1.16). Catalysed by acetyl-CoA acyltransferase: GH5_05402.
17) Octanoyl-CoA => trans-Oct-2-enoyl-CoA. Octanoyl-CoA + FAD <=> trans-Oct-2-enoyl-CoA + FADH2 (R03777, EC 1.3.8.7). Catalysed by acyl-CoA dehydrogenase: GH5_08137.
18) trans-Oct-2-enoyl-CoA <=> (S)-3-Hydroxyoctanoyl-CoA. (S)-3-Hydroxyoctanoyl-CoA <=> trans-Oct-2-enoyl-CoA + H2O (R04746, EC 4.2.1.17). Catalysed by enoyl-CoA hydratase: GH5_03802.
19) (S)-3-Hydroxyoctanoyl-CoA <=> 3-Oxooctanoyl-CoA. (S)-3-Hydroxyoctanoyl-CoA + NAD+ <=> 3-Oxooctanoyl-CoA + NADH + H+ (R04745, EC 1.1.1.35). Catalysed by 3-hydroxyacyl-CoA dehydrogenase: GH5_00122.
20) 3-Oxooctanoyl-CoA <=> Hexanoyl-CoA + Acetyl-CoA. Hexanoyl-CoA + Acetyl-CoA <=> CoA + 3-Oxooctanoyl-CoA (R04747, EC 2.3.1.16). Catalysed by acetyl-CoA acyltransferase: GH5_05402.
21) Hexanoyl-CoA => trans-Hex-2-enoyl-CoA. Hexanoyl-CoA + FAD <=> trans-Hex-2-enoyl-CoA + FADH2 (R04751, EC 1.3.8.5, 1.3.8.7). Catalysed by acyl-CoA dehydrogenase: GH5_08137; short-chain 2-methylacyl-CoA dehydrogenase: GH5_01053 (94176672).
22) trans-Hex-2-enoyl-CoA <=> (S)-Hydroxyhexanoyl-CoA. (S)-Hydroxyhexanoyl-CoA <=> trans-Hex-2-enoyl-CoA + H2O (R04749, EC 4.2.1.17). Catalysed by enoyl-CoA hydratase: GH5_03802.
23) (S)-Hydroxyhexanoyl-CoA <=> 3-Oxohexanoyl-CoA. (S)-Hydroxyhexanoyl-CoA + NAD+ <=> 3-Oxohexanoyl-CoA + NADH + H+ (R04748, EC 1.1.1.35). Catalysed by 3-hydroxyacyl-CoA dehydrogenase: GH5_00122.
24) 3-Oxohexanoyl-CoA <=> Butanoyl-CoA + Acetyl-CoA. Acetyl-CoA + Butanoyl-CoA <=> CoA + 3-Oxohexanoyl-CoA (R01177, EC 2.3.1.16). Catalysed by acetyl-CoA acyltransferase: GH5_05402.
25) Butanoyl-CoA => Crotonoyl-CoA. Butanoyl-CoA + FAD <=> FADH2 + Crotonoyl-CoA (R01175, EC 1.3.8.7). Catalysed by acyl-CoA dehydrogenase: GH5_08137; short-chain 2-methylacyl-CoA dehydrogenase: GH5_01053.
26) Crotonoyl-CoA <=> (S)-3-Hydroxybutanoyl-CoA. (S)-3-Hydroxybutanoyl-CoA <=> Crotonoyl-CoA + H2O (R03026, EC 4.2.1.17). Catalysed by enoyl-CoA hydratase: GH5_03802.
27) (S)-3-Hydroxybutanoyl-CoA <=> Acetoacetyl-CoA. (S)-3-Hydroxybutanoyl-CoA + NAD+ <=> Acetoacetyl-CoA + NADH + H+ (R01975, EC 1.1.1.35). Catalysed by 3-hydroxyacyl-CoA dehydrogenase: GH5_00122.
28) Acetoacetyl-CoA <=> Acetyl-CoA. 2 Acetyl-CoA <=> CoA + Acetoacetyl-CoA (R00238, EC 2.3.1.16). Catalysed by acetyl-CoA acyltransferase: GH5_05402.

[Further reactions]
  Hexadecanoic acid <=> Palmitoyl-CoA. ATP + Hexadecanoic acid + CoA <=> AMP + Palmitoyl-CoA + Diphosphate (R01280, EC 6.2.1.3). Catalysed by long-chain-fatty-acid---CoA ligase: GH5_07780 (94183007), GH5_08202 (94183413), GH5_08512 (94183710), GH5_08514 (94183712), GH5_08516 (94183714), GH5_08517 (94183715).
  L-Palmitoylcarnitine => Palmitoyl-CoA. Palmitoyl-CoA + L-Carnitine <=> CoA + L-Palmitoylcarnitine (R01923, EC 2.3.1.21). Catalysed by carnitine O-palmitoyltransferase 1, liver isoform: GH5_07488 (94182737); carnitine O-palmitoyltransferase 2: GH5_03415 (94178901).
  cis,cis-3,6-Dodecadienoyl-CoA <=> trans,cis-Lauro-2,6-dienoyl-CoA (R04756, EC 5.3.3.8). Catalysed by Delta3-Delta2-enoyl-CoA isomerase: GH5_01573 (94177155), GH5_01581 (94177163).
  Aldehyde <=> Fatty acid. Aldehyde + NAD+ + H2O <=> Fatty acid + NADH + H+ (R00631, EC 1.2.1.3). Catalysed by aldehyde dehydrogenase (NAD+): GH5_04328 (94179769).

This pathway is Fatty acid degradation - Leishmania sp. Ghana 2012 LV757.
KEGG pathway leis00071
Class: Metabolism > Lipid metabolism

[Modules complete in this genome]
  beta-Oxidation, acyl-CoA synthesis (M00086)
  beta-Oxidation (M00087)
